Path2Models BMID000000142084: Peptidoglycan biosynthesis
Organism: Burkholderia sp. KJ006
14 reactions and 12 genes.
The model assigns no subsystems; reactions are grouped by the KEGG pathway of their KEGG reaction, so a group may be only a fragment of its pathway. Arrows are two-way because the pipeline did not curate directions.

1. UDP-N-acetylmuramoyl-L-alanyl-D-glutamyl-meso-2,6-diaminoheptanedioate:D-alanyl-D-alanine ligase(ADP-forming) (MNXR5251_i), EC 6.3.2.10, 6.3.2.15
   H(+) + UDP-N-acetylmuramoyl-L-alanyl-D-glutamyl-6-carboxy-L-lysyl-D-alanyl-D-alanine + ADP + phosphate ⇌ UDP-N-acetylmuramoyl-L-alanyl-D-gamma-glutamyl-meso-2,6-diaminoheptanedioate(4-) + ATP + D-alanyl-D-alanine  (intracellular)
   Genes: MYA_0467

2. D-alanine:D-alanine ligase (ADP-forming) (MNXR614_i), EC 6.3.2.4
   H(+) + D-alanyl-D-alanine + ADP + phosphate ⇌ 2 D-alanine zwitterion + ATP  (intracellular)
   Genes: MYA_0473

3. UDP-N-acetylmuramoyl-L-alanyl-D-glutamyl-L-lysine:alanyl-D-alanine ligase (ADP-forming) (MNXR56012_i), EC 6.3.2.10
   H(+) + ADP + UDP-N-acetyl-alpha-D-muramoyl-L-alanyl-gamma-D-glutamyl-L-lysyl-D-alanyl-D-alanine + phosphate ⇌ ATP + D-alanyl-D-alanine + UDP-N-acetylmuramoyl-L-alanyl-D-gamma-glutamyl-L-lysine(3-)  (intracellular)
   Genes: MYA_0467

4. UDP-N-acetylmuramoyl-L-alanyl-D-glutamate:(L)-meso-2,6-diaminoheptanedioate gamma-ligase (ADP-forming) (MNXR5186_i), EC 6.3.2.13
   H(+) + UDP-N-acetylmuramoyl-L-alanyl-D-gamma-glutamyl-meso-2,6-diaminoheptanedioate(4-) + ADP + phosphate ⇌ ATP + meso-2,6-diaminopimelic acid dizwitterion + UDP-N-acetylmuramoyl-L-alanyl-D-glutamate(4-)  (intracellular)
   Genes: MYA_0466

5. UDP-N-acetylmuramoyl-L-alanine:D-glutamate ligase(ADP-forming) (MNXR5205_i), EC 6.3.2.9
   H(+) + ADP + phosphate + UDP-N-acetylmuramoyl-L-alanyl-D-glutamate(4-) ⇌ UDP-N-acetylmuramoyl-L-alaninate(3-) + ATP + D-glutamate  (intracellular)
   Genes: MYA_0469

6. UDP-N-acetylmuramate:L-alanine ligase (ADP-forming) (MNXR55986_i), EC 6.3.2.8
   H(+) + UDP-N-acetylmuramoyl-L-alaninate(3-) + ADP + phosphate ⇌ ATP + L-alanine zwitterion + UDP-N-acetyl-alpha-D-muramate  (intracellular)
   Genes: MYA_0472

7. UDP-N-acetylmuramate:NADP+ oxidoreductase (MNXR56251_i), EC 1.1.1.158
   H(+) + NADH(2-) + UDP-N-acetyl-3-O-(1-carboxylatovinyl)-alpha-D-glucosamine ⇌ UDP-N-acetyl-alpha-D-muramate + NAD(+)  (intracellular)
   Genes: MYA_2319

8. UDP-N-acetylmuramate:NADP+ oxidoreductase (MNXR55988_i), EC 1.1.1.158
   H(+) + UDP-N-acetyl-3-O-(1-carboxylatovinyl)-alpha-D-glucosamine + NADPH ⇌ NADP(+) + UDP-N-acetyl-alpha-D-muramate  (intracellular)
   Genes: MYA_2319

9. undecaprenyl-diphosphate phosphohydrolase (MNXR56541_i), EC 3.6.1.27
   H2O + Undecaprenyl diphosphate ⇌ H(+) + ditrans,octacis-undecaprenyl phosphate + phosphate  (intracellular)
   Genes: MYA_0811 or MYA_1198

10. UDPMurAc(oyl-L-Ala-D-gamma-Glu-L-Lys-D-Ala-D-Ala):undecaprenyl-phosphate phospho-N-acetylmuramoyl-pentapeptide-transferase (MNXR59903_i), EC 2.7.8.13
   undecaprenyldiphosphonato-N-acetylmuramoyl-L-alanyl-D-gamma-glutamyl-L-lysyl-D-alanyl-D-alanine + UMP(2-) ⇌ UDP-N-acetyl-alpha-D-muramoyl-L-alanyl-gamma-D-glutamyl-L-lysyl-D-alanyl-D-alanine + ditrans,octacis-undecaprenyl phosphate  (intracellular)
   Genes: MYA_0468

11. UDP-N-acetylmuramoyl-L-alanyl-gamma-D-glutamyl-meso-2,6-diaminopimeloyl-D-alanyl-D-alanine:undecaprenyl-phosphate phospho-N-acetylmuramoyl-pentapeptide-transferase (MNXR36199_i), EC 2.7.8.13
   UDP-N-acetylmuramoyl-L-alanyl-D-glutamyl-6-carboxy-L-lysyl-D-alanyl-D-alanine + ditrans,octacis-undecaprenyl phosphate ⇌ N-acetylmuramoyl-L-alanyl-D-glutamyl-meso-2,6-diaminopimelyl-D-alanyl-D-alanine-diphosphoundecaprenol + UMP(2-)  (intracellular)
   Genes: MYA_0468

12. UDP-N-acetyl-D-glucosamine:undecaprenyl-diphospho-N-acetylmuramoyl-L-alanyl-gamma-D-glutamyl-meso-2,6-diaminopimeloyl-D-alanyl-D-alanine 4-beta-N-acetylglucosaminlytransferase (MNXR55985_i), EC 2.4.1.227
   H(+) + N-acetylmuramoyl-L-alanyl-D-glutamyl-meso-2,6-diaminopimelyl-D-alanyl-D-alanine-diphosphoundecaprenyl-N-acetylglucosamine + UDP ⇌ N-acetylmuramoyl-L-alanyl-D-glutamyl-meso-2,6-diaminopimelyl-D-alanyl-D-alanine-diphosphoundecaprenol + UDP-N-acetyl-alpha-D-glucosamine(2-)  (intracellular)
   Genes: MYA_0471

13. Phosphoenolpyruvate:UDP-N-acetyl-D-glucosamine 1-carboxyvinyl-transferase (MNXR55980_i), EC 2.5.1.7
   UDP-N-acetyl-alpha-D-glucosamine(2-) + phosphoenolpyruvate ⇌ UDP-N-acetyl-3-O-(1-carboxylatovinyl)-alpha-D-glucosamine + phosphate  (intracellular)
   Genes: MYA_0342 or MYA_4296

14. UDP-N-acetyl-D-glucosamine:N-acetyl-alpha-D-muramyl(oyl-L-Ala-gamma-D-Glu-L-Lys-D-Ala-D-Ala)-diphosphoundecaprenol 4-beta-N-acetylglucosaminlytransferase (MNXR55984_i), EC 2.4.1.227
   H(+) + undecaprenyldiphosphonato-N-acetyl-(N-acetylglucosaminyl)muramoyl-L-alanyl-gamma-D-glutamyl-L-lysyl-D-alanyl-D-alanine + UDP ⇌ undecaprenyldiphosphonato-N-acetylmuramoyl-L-alanyl-D-gamma-glutamyl-L-lysyl-D-alanyl-D-alanine + UDP-N-acetyl-alpha-D-glucosamine(2-)  (intracellular)
   Genes: MYA_0471